Glutamate metabolism in Escherichia coli P0301867 11
Subsystem of AGORA2 Escherichia coli P0301867 11, a genome-scale metabolic model of Escherichia coli P0301867 11, version 2.01. It holds 11 reactions and 20 genes.

1. glutamate racemase (GLUR), EC 5.1.1.3
   D-Glutamate <=> L-glutamate  (cytosol)
   Genes: 1116072.3.4473.peg
   MetaNetX MNXR31606

2. 4-aminobutyrate transaminase (ABTAr), EC 2.6.1.19
   4-Aminobutanoate + 2-Oxoglutarate <=> L-glutamate + Succinic semialdehyde  (cytosol)
   Genes: ECP030186711_RS07785 or ECP030186711_RS14635
   MetaNetX MNXR30569

3. L-Alanine Transaminase (ALATA_L), EC 2.6.1.2
   2-Oxoglutarate + L-alanine <=> L-glutamate + Pyruvate  (cytosol)
   Genes: 1116072.3.2553.peg
   Rhea 19456; KEGG R00258; MetaNetX MNXR95698

4. Glutamine Synthetase (GLNS), EC 6.3.1.2
   ATP + L-glutamate + Ammonium => ADP + L-glutamine + proton + hydrogenphosphate  (cytosol)
   Genes: 1116072.3.4321_18.peg
   Rhea 16172; KEGG R00253; MetaNetX MNXR100024

5. glutaminase (GLUN), EC 1.4.1.13, 1.4.7.1, 3.5.1.2, 3.5.1.38, 4.3.3.6, 6.3.4.2, 6.3.5.2, 6.3.5.4, 6.3.5.5
   L-glutamine + Water => L-glutamate + Ammonium  (cytosol)
   Genes: 1116072.3.1730.peg or 1116072.3.620.peg
   Rhea 15892; KEGG R00256; MetaNetX MNXR100030

6. Glutamate Decarboxylase (GLUDC), EC 4.1.1.15
   L-glutamate + proton => 4-Aminobutanoate + Carbon dioxide  (cytosol)
   Genes: ECP030186711_RS19700 or ECP030186711_RS19695 or ECP030186711_RS08600
   Rhea 17788; KEGG R00261; MetaNetX MNXR95942

7. glutamate dehydrogenase (NADP) (GLUDy), EC 1.4.1.4
   L-glutamate + Water + Nicotinamide adenine dinucleotide phosphate <=> 2-Oxoglutarate + proton + Nicotinamide adenine dinucleotide phosphate - reduced + Ammonium  (cytosol)
   Genes: 1116072.3.1983_8.peg
   MetaNetX MNXR82980

8. L-Glutamate:NADP+ oxidoreductase (transaminating) (GLUOX), EC 1.4.1.13
   2 L-glutamate + Nicotinamide adenine dinucleotide phosphate <=> 2-Oxoglutarate + L-glutamine + proton + Nicotinamide adenine dinucleotide phosphate - reduced  (cytosol)
   Genes: (ECP030186711_RS25300 or ECP030186711_RS18105) and (ECP030186711_RS18110 or ECP030186711_RS14450)
   MetaNetX MNXR31609

9. glutamate synthase (NADH2) (GLUSx), EC 1.4.1.13
   2-Oxoglutarate + L-glutamine + proton + Nicotinamide adenine dinucleotide - reduced => 2 L-glutamate + Nicotinamide adenine dinucleotide  (cytosol)
   Genes: 1116072.3.2706_2.peg or 1116072.3.3147_2.peg or 1116072.3.3599_1.peg or 1116072.3.3600_2.peg
   MetaNetX MNXR31608

10. 1-pyrroline-5-carboxylate dehydrogenase (P5CD), EC 1.5.1.12
   1-Pyrroline-5-carboxylate + 2 Water + Nicotinamide adenine dinucleotide => L-glutamate + proton + Nicotinamide adenine dinucleotide - reduced  (cytosol)
   Genes: ECP030186711_RS06190
   MetaNetX MNXR69619

11. 1-pyrroline-5-carboxylate dehydrogenase (PUTA3), EC 1.5.1.12
   L-Glutamate 5-semialdehyde + Water + Nicotinamide adenine dinucleotide => L-glutamate + 2 proton + Nicotinamide adenine dinucleotide - reduced  (cytosol)
   Genes: ECP030186711_RS06190
   MetaNetX MNXR32297

Genes: ECP030186711_RS07785, ECP030186711_RS14635, 1116072.3.2553.peg, 1116072.3.4321_18.peg, ECP030186711_RS19700, ECP030186711_RS19695, ECP030186711_RS08600, 1116072.3.1983_8.peg, 1116072.3.1730.peg, 1116072.3.620.peg, ECP030186711_RS25300, ECP030186711_RS18105, ECP030186711_RS18110, ECP030186711_RS14450, 1116072.3.4473.peg, 1116072.3.2706_2.peg, 1116072.3.3147_2.peg, 1116072.3.3599_1.peg, 1116072.3.3600_2.peg, ECP030186711_RS06190